Nucleotides and nucleic acids in an organism or community that the file does not name
Subsystem of SRR9222112.asm1 (Gibbons-Lab/2021_microbiome_course_data), a genome-scale metabolic model of an organism or community that the file does not name. It holds 13 reactions and 8 genes.
The model file names no subsystems; reactions are grouped by the subsystem or pathway that their identifiers have in BiGG, VMH, KEGG or MetaCyc, so a group may be only a fragment of its pathway.

- 3 UMP + H2O <=> Phosphate + Uridine in the cytosol. 3  nucleotidase  3  UMP (EC 3.1.3.6), encoded by k79_134_93.
- 3 CMP + H2O <=> Cytidine + Phosphate in the cytosol. 3  nucleotidase  3  cMP (EC 3.1.3.6), encoded by k79_134_93.
- Guanosine 3 phosphate + H2O <=> Guanosine + Phosphate in the cytosol. 3  nucleotidase  guanosine 3  phosphate (EC 3.1.3.6), encoded by k79_134_93.
- ATP + Deoxycytidine => ADP + DCMP + H+ in the cytosol. Deoxycytidine kinase (EC 2.7.1.145, 2.7.1.213, 2.7.1.74), encoded by k79_24_48 or k79_29_5.
- ATP + Deoxyinosine => ADP + DIMP C10H12N4O7P + H+ in the cytosol. Deoxyinosine kinase, encoded by k79_122_57 or k79_29_6.
- GTP + Nicotinamide adenine dinucleotide => GDP + H+ + Nicotinamide adenine dinucleotide phosphate in the cytosol. NAD kinase  GTP (EC 2.7.1.23), encoded by k79_106_2.
- DATP + Nicotinamide adenine dinucleotide => DADP + H+ + Nicotinamide adenine dinucleotide phosphate in the cytosol. NAD kinase  dATP (EC 2.7.1.23), encoded by k79_106_2.
- DGTP + Nicotinamide adenine dinucleotide => DGDP + H+ + Nicotinamide adenine dinucleotide phosphate in the cytosol. NAD kinase  dGTP (EC 2.7.1.23), encoded by k79_106_2.
- DCTP + Nicotinamide adenine dinucleotide => DCDP + H+ + Nicotinamide adenine dinucleotide phosphate in the cytosol. NAD kinase  dCTP (EC 2.7.1.23), encoded by k79_106_2.
- DTTP + Nicotinamide adenine dinucleotide => DTDP + H+ + Nicotinamide adenine dinucleotide phosphate in the cytosol. NAD kinase  dTTP (EC 2.7.1.23), encoded by k79_106_2.
- ATP + N2-Formyl-N1-(5-phospho-D-ribosyl)glycinamide + L-Glutamine + H2O => ADP + 2-(Formamido)-N1-(5-phospho-D-ribosyl)acetamidine + L-Glutamate + 2 H+ + Phosphate in the cytosol. Phosphoribosylformylglycinamidine synthase (EC 6.3.5.3), encoded by k79_43_78.
- ATP + 2-(Formamido)-N1-(5-phospho-D-ribosyl)acetamidine => ADP + 5-amino-1-(5-phospho-D-ribosyl)imidazole + H+ + Phosphate in the cytosol. Phosphoribosylaminoimidazole synthetase (EC 6.3.3.1), encoded by k79_43_81.
- 2 H2O + O2 + Urate => Allantoin + CO2 + Hydrogen peroxide in the cytosol. Uricase (EC 1.7.3.3), no gene assigned.